Butanoate metabolism in Lactobacillus plantarum IPLA88
Subsystem of AGORA2 Lactobacillus plantarum IPLA88, a genome-scale metabolic model of Lactobacillus plantarum IPLA88, version 2.01. It holds 3 reactions and 6 genes.
Reactions are grouped by the subsystem they have in other AGORA2 strains.

1. 2-hydroxyglutarate dehydrogenase (2HYDOGDH), EC 1.1.99.2
   2-Oxoglutarate + H+ + NADH ⇌ 2-hydroxyglutarate + NAD+  (cytoplasm)
   Genes: WP_016511211.1 or WP_003645820.1 or WP_015640847.1

2. acetolactate decarboxylase (ACLDC), EC 4.1.1.5
   (S)-2-Acetolactate + H+ → (R)-Acetoin + CO2  (cytoplasm)
   Genes: L103_RS04855 or WP_016511334.1

3. succinate-semialdehyde dehydrogenase (NAD), reversible (SSALxr), EC 1.2.1.16, 1.2.1.24
   H2O + NAD+ + Succinic semialdehyde ⇌ 2 H+ + NADH + Succinate  (cytoplasm)
   Genes: L103_RS14040